Path2Models BMID000000141864: Aflatoxin biosynthesis
Organism: Maricaulis maris (strain MCS10)
1 reaction and 4 genes.
The model assigns no subsystems; reactions are grouped by the KEGG pathway of their KEGG reaction, so a group may be only a fragment of its pathway. Arrows are two-way because the pipeline did not curate directions.

reaction | equation | compartment | EC | gene rule | PMID
Acetyl-CoA:carbon-dioxide ligase (ADP-forming) | H(+) + malonyl-CoA(5-) + ADP + phosphate <-> acetyl-CoA(4-) + ATP + bicarbonate | intracellular | 6.4.1.2 | Mmar10_0089 or Mmar10_1265 or Mmar10_1266 or Mmar10_2270 | -

Genes: Mmar10_0089, Mmar10_1265, Mmar10_1266, Mmar10_2270